EMBL GEMs Brevibacterium casei S18: Amino Acid Metabolism
Organism: Brevibacterium casei S18
3 reactions and 4 genes.
The model file names no subsystems; reactions are grouped by the subsystem or pathway that their identifiers have in BiGG, VMH, KEGG or MetaCyc, so a group may be only a fragment of its pathway.

1. L-alanine dehydrogenase (ALAD_L), EC 1.4.1.1
   L-Alanine + H2O + NAD+ → H+ + NADH + Ammonium + Pyruvate  (cytosol)
   Genes: ald [WP_009375678_1]

2. PUTA3, EC 1.2.1.88
   L-Glutamate 5-semialdehyde + H2O + NAD+ → L-Glutamate + 2 H+ + NADH  (cytosol)
   Genes: WP_040341696.1

3. Ornithine transacetylase (ORNTAC), EC 2.3.1.35
   N2-Acetyl-L-ornithine + L-Glutamate ⇌ N-Acetyl-L-glutamate + Ornithine  (cytosol)
   Genes: WP_009380171.1 or WP_009381232.1